One subsystem of Path2Models BMID000000142143, a genome-scale metabolic model of Chlamydia trachomatis L2/25667R: 3 reactions and 1 gene.
The model assigns no subsystems; reactions are grouped by the KEGG pathway of their KEGG reaction, so a group may be only a fragment of its pathway. Arrows are two-way because the pipeline did not curate directions.

1. L-Leucine:2-oxoglutarate aminotransferase, EC 2.6.1.42, 2.6.1.6, 2.6.1.67
   4-methyl-2-oxopentanoate + L-glutamate ⇌ L-leucine zwitterion + 2-oxoglutarate  (intracellular)
   Genes: L225667R_00823
   KEGG R01090

2. L-Valine:2-oxoglutarate aminotransferase, EC 2.6.1.42, 2.6.1.6
   3-methyl-2-oxobutanoate + L-glutamate ⇌ L-valine zwitterion + 2-oxoglutarate  (intracellular)
   Genes: L225667R_00823
   KEGG R01214

3. L-Isoleucine:2-oxoglutarate aminotransferase, EC 2.6.1.42, 2.6.1.67
   2-oxoglutarate + L-isoleucine zwitterion ⇌ (S)-3-methyl-2-oxovalerate + L-glutamate  (intracellular)
   Genes: L225667R_00823
   KEGG R02199

Subsystem: Glucosinolate biosynthesis